Clostridium_18 (cgj-tang/MAMBO_MCMC_run): genome-scale metabolic model of Clostridium novyi NT
File Clostridium_18.xml in the GitHub repository cgj-tang/MAMBO_MCMC_run.

The model has 1050 reactions, 1106 metabolites and 530 genes. Metabolites by compartment: cytosol_0 1017, extracellular_0 89.
The model file names no subsystems; reactions are grouped by the subsystem or pathway that their identifiers have in BiGG, VMH, KEGG or MetaCyc, so a group may be only a fragment of its pathway.

Subsystems (reactions, genes):
- Reactions with no subsystem: 276, 195
- Transport: 92, 56
- Exchange and demand reactions: 91, 0
- Pyrimidine metabolism: 56, 42
- Purine metabolism: 47, 32
- Porphyrin and chlorophyll metabolism: 31, 16
- Arginine and proline metabolism: 18, 13
- Fatty acid biosynthesis: 17, 5
- Glycine, serine and threonine metabolism: 16, 22
- Glycolysis / Gluconeogenesis: 14, 13
- Nicotinate and nicotinamide metabolism: 14, 14
- Amino sugar and nucleotide sugar metabolism: 14, 16
- Folate biosynthesis: 13, 8
- Cysteine and methionine metabolism: 13, 10
- Histidine metabolism: 13, 13
- Terpenoid backbone biosynthesis: 13, 9
- Phenylalanine, tyrosine and tryptophan biosynthesis: 13, 13
- Pentose phosphate pathway: 12, 11
- Pantothenate and CoA biosynthesis: 11, 12
- Alanine, aspartate and glutamate metabolism: 11, 13
- One carbon pool by folate: 11, 7
- Propanoate metabolism: 10, 12
- Lysine biosynthesis: 9, 7
- Riboflavin metabolism: 8, 5
- Vitamin B6 metabolism: 8, 4
- Fructose and mannose metabolism: 8, 8
- Ubiquinone and other terpenoid-quinone biosynthesis: 8, 4
- Glycerophospholipid metabolism: 7, 7
- Thiamine metabolism: 7, 6
- Naphthalene degradation: 7, 3
- Peptidoglycan biosynthesis: 6, 4
- Starch and sucrose metabolism: 6, 5
- Anthocyanin biosynthesis: 6, 1
- Pyruvate metabolism: 6, 13
- Glyoxylate and dicarboxylate metabolism: 5, 6
- Citrate cycle (TCA cycle): 5, 5
- Primary bile acid biosynthesis: 4, 7
- Pentose and glucuronate interconversions: 4, 6
- Phenylpropanoid biosynthesis: 4, 1
- beta-Alanine metabolism: 4, 4
- Glycerolipid metabolism: 4, 6
- Valine, leucine and isoleucine biosynthesis: 4, 3
- Phenylalanine metabolism: 4, 3
- Atrazine degradation: 4, 3
- D-Glutamine and D-glutamate metabolism: 4, 6
- Galactose metabolism: 4, 8
- Butanoate metabolism: 4, 4
- Lysine degradation: 4, 4
- Benzoate degradation: 3, 3
- Limonene and pinene degradation: 3, 2
- Methane metabolism: 3, 6
- Taurine and hypotaurine metabolism: 3, 3
- Geraniol degradation: 3, 1
- Retinol metabolism: 3, 1
- Inositol phosphate metabolism: 3, 4
- Carbon fixation in photosynthetic organisms: 3, 5
- Valine, leucine and isoleucine degradation: 3, 2
- Polycyclic aromatic hydrocarbon degradation: 3, 2
- Tryptophan metabolism: 3, 2
- Glutathione metabolism: 3, 4
- Flavone and flavonol biosynthesis: 2, 2
- Ether lipid metabolism: 2, 1
- superpathway of chorismate metabolism: 2, 1
- Biotin metabolism: 2, 2
- adenosylcobalamin biosynthesis II (aerobic): 2, 1
- D-Alanine metabolism: 2, 1
- Xylene degradation: 2, 1
- Zeatin biosynthesis: 2, 1
- Drug metabolism - other enzymes: 2, 2
- Ethylbenzene degradation: 1, 1
- (aminomethyl)phosphonate degradation: 1, 1
- Phosphonate and phosphinate metabolism: 1, 1
- pyruvate fermentation to opines: 1, 1
- Carbon fixation pathways in prokaryotes: 1, 1
- Fatty Acid Degradation: 1, 2
- poly(ribitol phosphate) wall teichoic acid biosynthesis I (B. subtilis): 1, 1
- Sphingolipid metabolism: 1, 1
- fructan biosynthesis: 1, 1
- glycerol degradation I: 1, 2
- citrate lyase activation: 1, 2
- Clavulanic acid biosynthesis: 1, 2
- Streptomycin biosynthesis: 1, 1
- acetyl-CoA fermentation to butanoate II: 1, 2
- Tyrosine metabolism: 1, 1
- succinoglycan biosynthesis: 1, 1
- Aminobenzoate degradation: 1, 1
- Indole alkaloid biosynthesis: 1, 1
- DDT degradation: 1, 1
- superoxide radicals degradation: 1, 2
- Nitrogen metabolism: 1, 1
- rubber biosynthesis: 1, 1
- sophoraflavanone G biosynthesis: 1, 1
- glycerol degradation V: 1, 3
- superpathway of phospholipid biosynthesis II (plants): 1, 1
- ATP biosynthesis: 1, 5
- Chloroalkane and chloroalkene degradation: 1, 1
- Dioxin degradation: 1, 1
- Caprolactam degradation: 1, 1
- Lipopolysaccharide biosynthesis: 1, 1
- Synthesis and degradation of ketone bodies: 1, 2
- Cyanoamino acid metabolism: 1, 1
- ophiobolin F biosynthesis: 1, 1
- Glycosphingolipid biosynthesis - ganglio series: 1, 1
- Fatty acid elongation: 1, 2
- L-lysine biosynthesis V: 1, 1
- Sesquiterpenoid and triterpenoid biosynthesis: 1, 1
- Biosynthesis of siderophore group nonribosomal peptides: 1, 1
- arsenic detoxification (mammals): 1, 1
- sedoheptulose bisphosphate bypass: 1, 1
- L-cysteine degradation III: 1, 1
- Monoterpenoid biosynthesis: 1, 1
- 2'-deoxymugineic acid phytosiderophore biosynthesis: 1, 1
- L-leucine degradation I: 1, 0
- L-isoleucine degradation I: 1, 0
- enterobacterial common antigen biosynthesis: 1, 0

Biomass reaction GramPositiveBiomass auto biomass: 41.2914 ATP + 0.00793966 NAD + 0.00793966 NADP + 0.00793966 CoA + 0.00793966 FAD + 0.00793966 Pyridoxal phosphate + 0.00793966 S-Adenosyl-L-methionine + 0.261005 L-Glutamate + 0.00793966 Heme + 0.00793966 Mn2+ + 0.409331 Glycine + 0.00793966 Zn2+ + 0.267561 L-Alanine + 0.0424026 GTP + 0.323695 L-Lysine + 0.148326 L-Aspartate + 0.00793966 GSH + 0.00793966 Sulfate + 0.193398 L-Arginine + 0.0261242 CTP + 0.261005 L-Glutamine + 0.216753 L-Serine + 0.00793966 TPP + 0.00793966 Cu2+ + 0.113498 L-Methionine + 0.0282247 UTP + 0.00793966 Ca2+ + 0.0544956 L-Tryptophan + 0.176189 L-Phenylalanine + 41.257 H+ + 0.11104 L-Tyrosine + 0.056954 L-Cysteine + 0.00793966 Tetrahydrofolate + 0.00793966 Cl- + 0.34746 L-Leucine + 0.0191111 dATP + 0.00793966 Putrescine + 0.0819482 L-Histidine + 0.161028 L-Proline + 0.148326 L-Asparagine + 0.00793966 Co2+ + 0.307716 L-Valine + 0.186842 L-Threonine + 0.00793966 Calomide + 0.00793966 10-Formyltetrahydrofolate + 0.00793966 K+ + 0.00793966 Riboflavin + 0.0077681 dGTP + 0.00793966 Mg + 0.00793966 Spermidine + 0.270429 L-Isoleucine + 0.00793966 5-Methyltetrahydrofolate + 0.0077681 dCTP + 0.0191111 TTP + 0.00793966 Siroheme + 0.00180606 Bactoprenyl diphosphate + 0.00793966 Fe2+ + 0.00793966 fe3 + 0.00180606 tcam + 0.00793966 ACP + 0.00793966 2-Demethylmenaquinone 8 + 0.00793966 Menaquinone 8 + 0.00858713 phosphatidylethanolamine dioctadecanoyl + 0.00858713 Phosphatidylglycerol dioctadecanoyl + 0.00793966 Ubiquinone-8 + 0.00180606 Peptidoglycan polymer (n subunits) + 0.00180606 glycerol teichoic acid (n=45), linked, unsubstituted + 0.00180606 glycerol teichoic acid (n=45), linked, D-ala substituted + 0.00180606 glycerol teichoic acid (n=45), linked, glucose substituted + 0.00858713 Diisoheptadecanoylphosphatidylethanolamine + 0.00858713 Dianteisoheptadecanoylphosphatidylethanolamine + 0.00858713 Diisoheptadecanoylphosphatidylglycerol + 0.00858713 Dianteisoheptadecanoylphosphatidylglycerol + 0.00180606 Stearoyllipoteichoic acid (n=24), linked, unsubstituted + 0.00180606 Isoheptadecanoyllipoteichoic acid (n=24), linked, unsubstituted + 0.00180606 Anteisoheptadecanoyllipoteichoic acid (n=24), linked, unsubstituted + 0.00180606 Stearoyllipoteichoic acid (n=24), linked, glucose substituted + 0.00180606 Isoheptadecanoyllipoteichoic acid (n=24), linked, glucose substituted + 0.00180606 Anteisoheptadecanoyllipoteichoic acid (n=24), linked, glucose substituted + 0.00180606 Stearoyllipoteichoic acid (n=24), linked, N-acetyl-D-glucosamine + 0.00180606 Isoheptadecanoyllipoteichoic acid (n=24), linked, N-acetyl-D-glucosamine + 0.00180606 Anteisoheptadecanoyllipoteichoic acid (n=24), linked, N-acetyl-D-glucosamine + 0.00180606 Stearoyllipoteichoic acid (n=24), linked, D-alanine substituted + 0.00180606 Isoheptadecanoyllipoteichoic acid (n=24), linked, D-alanine substituted + 0.00180606 Anteisoheptadecanoyllipoteichoic acid (n=24), linked, D-alanine substituted + 0.00858713 Stearoylcardiolipin (B. subtilis) + 0.00858713 Isoheptadecanoylcardiolipin (B. subtilis) + 0.00858713 Anteisoheptadecanoylcardiolipin (B. subtilis) + Protein biosynthesis + DNA replication + RNA transcription => 45.354 H2O + 41.257 ADP + 41.2491 Phosphate + 0.184905 PPi + 0.00793966 Dimethylbenzimidazole + 0.00793966 Cobinamide + Biomass + 0.00793966 apo-ACP + 0.00722423 Peptidoglycan polymer (n-1 subunits)